Inositol phosphate metabolism in Treponema denticola (strain ATCC 35405 / CIP 103919 / DSM 14222)
Subsystem of Path2Models BMID000000141003, a genome-scale metabolic model of Treponema denticola (strain ATCC 35405 / CIP 103919 / DSM 14222). It holds 1 reaction and 2 genes.
The model assigns no subsystems; reactions are grouped by the KEGG pathway of their KEGG reaction, so a group may be only a fragment of its pathway. Arrows are two-way because the pipeline did not curate directions.

- glycerone phosphate ⇌ D-glyceraldehyde 3-phosphate in the intracellular. D-glyceraldehyde-3-phosphate aldose-ketose-isomerase (EC 5.3.1.1), encoded by tpiA [TDE1236] or MetaCyc_GJ7G_1256_MONOMER.

Genes: tpiA, MetaCyc_GJ7G_1256_MONOMER